A KEGG organism pathway
Organism: Flavobacterium sediminis (Prokaryotes > Bacteria > Bacteroidota > Flavobacterium)
Genes are placed on KEGG's reference pathway by orthology. The organism may not use every step.
Only part of this genome's gene assignments is listed here.

## Reaction sequence 1
1) IMP => Xanthosine 5'-phosphate. IMP + NAD+ + H2O <=> Xanthosine 5'-phosphate + NADH + H+ (R01130, EC 1.1.1.205). Catalysed by IMP dehydrogenase: DI487_13600.
2) Xanthosine 5'-phosphate => GMP. ATP + Xanthosine 5'-phosphate + Ammonia <=> AMP + Diphosphate + GMP (R01230, EC 6.3.5.2). Catalysed by GMP synthase (glutamine-hydrolysing): DI487_11340. Alternatively: ATP + Xanthosine 5'-phosphate + L-Glutamine + H2O <=> AMP + Diphosphate + GMP + L-Glutamate (R01231, EC 6.3.5.2). Catalysed by GMP synthase (glutamine-hydrolysing): DI487_11340.
3) GMP <=> GDP. ATP + GMP <=> ADP + GDP (R00332, EC 2.7.4.8). Catalysed by guanylate kinase: DI487_06405.
4) GDP <=> GTP. ATP + GDP <=> ADP + GTP (R00330, EC 2.7.4.6). Catalysed by nucleoside-diphosphate kinase: DI487_11620.

## Reaction sequence 2
1) UMP <=> UDP. ATP + UMP <=> ADP + UDP (R00158, EC 2.7.4.22). Catalysed by uridylate kinase: DI487_08005.
2) UDP <=> UTP. ATP + UDP <=> ADP + UTP (R00156, EC 2.7.4.6). Catalysed by nucleoside-diphosphate kinase: DI487_11620.
3) UTP => CTP. ATP + UTP + Ammonia <=> ADP + Orthophosphate + CTP (R00571, EC 6.3.4.2). Catalysed by CTP synthase: DI487_01760. Alternatively: ATP + UTP + L-Glutamine + H2O <=> ADP + Orthophosphate + CTP + L-Glutamate (R00573, EC 6.3.4.2). Catalysed by CTP synthase: DI487_01760.
4) CTP <=> CDP. ATP + CDP <=> ADP + CTP (R00570, EC 2.7.4.6). Catalysed by nucleoside-diphosphate kinase: DI487_11620.

## Reaction sequence 3
1) IMP => N6-(1,2-Dicarboxyethyl)-AMP. GTP + IMP + L-Aspartate <=> GDP + Orthophosphate + N6-(1,2-Dicarboxyethyl)-AMP (R01135, EC 6.3.4.4). Catalysed by adenylosuccinate synthase: DI487_01395.
2) N6-(1,2-Dicarboxyethyl)-AMP => AMP. N6-(1,2-Dicarboxyethyl)-AMP <=> Fumarate + AMP (R01083, EC 4.3.2.2). Catalysed by adenylosuccinate lyase: DI487_01060.
3) AMP <=> ADP. ATP + AMP <=> 2 ADP (R00127, EC 2.7.4.3). Catalysed by adenylate kinase: DI487_04185.
4) ADP <=> ATP. ATP + NDP <=> ADP + Nucleoside triphosphate (R00331, EC 2.7.4.6). Catalysed by nucleoside-diphosphate kinase: DI487_11620.

## Reaction sequence 4
1) ADP => dADP. dADP + Thioredoxin disulfide + H2O <=> Thioredoxin + ADP (R02017, EC 1.17.4.1). Catalysed by ribonucleoside-diphosphate reductase alpha chain: DI487_05670, DI487_06505.
2) dADP <=> dATP. ATP + dADP <=> ADP + dATP (R01137, EC 2.7.4.6). Catalysed by nucleoside-diphosphate kinase: DI487_11620.
3) New starting compound: GDP => dGDP. dGDP + Thioredoxin disulfide + H2O <=> GDP + Thioredoxin (R02019, EC 1.17.4.1). Catalysed by ribonucleoside-diphosphate reductase alpha chain: DI487_05670, DI487_06505.
4) dGDP <=> dGTP. ATP + dGDP <=> ADP + dGTP (R01857, EC 2.7.4.6). Catalysed by nucleoside-diphosphate kinase: DI487_11620.
5) New starting compound: CDP => dCDP. dCDP + Thioredoxin disulfide + H2O <=> Thioredoxin + CDP (R02024, EC 1.17.4.1). Catalysed by ribonucleoside-diphosphate reductase alpha chain: DI487_05670, DI487_06505.
6) dCDP <=> dCTP. ATP + dCDP <=> ADP + dCTP (R02326, EC 2.7.4.6). Catalysed by nucleoside-diphosphate kinase: DI487_11620.
7) New starting compound: UDP <=> dUDP. dUDP + Thioredoxin disulfide + H2O <=> Thioredoxin + UDP (R02018, EC 1.17.4.1). Catalysed by ribonucleoside-diphosphate reductase alpha chain: DI487_05670, DI487_06505.
8) dUDP <=> dUTP. ATP + dUDP <=> ADP + dUTP (R02331, EC 2.7.4.6). Catalysed by nucleoside-diphosphate kinase: DI487_11620.

## Reaction sequence 5 (genes listed for only part of it)
1) UDP <=> dUDP. Reaction R02018 (DI487_05670, DI487_06505), as in step 7 of reaction sequence 4.
2) dUDP <=> dUTP. Reaction R02331 (DI487_11620), as in step 8 of reaction sequence 4.
3) dUTP => dUMP. dUTP + H2O <=> dUMP + Diphosphate (R02100, EC 3.6.1.23). Catalysed by dUTP diphosphatase: DI487_07840.
4) dUMP => dTMP. dUMP + 5,10-Methylenetetrahydrofolate <=> Dihydrofolate + dTMP (R02101, EC 2.1.1.45). Catalysed by thymidylate synthase: DI487_04685.
5) dTMP => dTDP. Reaction R02094.
6) dTDP <=> dTTP. ATP + dTDP <=> ADP + dTTP (R02093, EC 2.7.4.6). Catalysed by nucleoside-diphosphate kinase: DI487_11620.

## Reaction sequence 6 (genes listed for only part of it)
1) GMP => Guanosine. GMP + H2O <=> Guanosine + Orthophosphate (R01227, EC 3.1.3.5). Catalysed by 5'-nucleotidase: DI487_12120; 5'/3'-nucleotidase: DI487_05600.
2) Guanosine <=> Guanine. Guanosine + Orthophosphate <=> Guanine + alpha-D-Ribose 1-phosphate (R02147, EC 2.4.2.1). Catalysed by purine-nucleoside phosphorylase: DI487_10905.
3) Guanine => Xanthine. Guanine + H2O <=> Xanthine + Ammonia (R01676, EC 3.5.4.3). Catalysed by guanine deaminase: DI487_14725.
4) Xanthine => Urate. Reaction R02103 or R02107.

## Further reactions
* IMP => Inosine. IMP + H2O <=> Inosine + Orthophosphate (R01126, EC 3.1.3.5). Catalysed by 5'-nucleotidase: DI487_12120; 5'/3'-nucleotidase: DI487_05600.
* AMP => Adenosine. AMP + H2O <=> Adenosine + Orthophosphate (R00183, EC 3.1.3.5). Catalysed by 5'-nucleotidase: DI487_12120; 5'/3'-nucleotidase: DI487_05600.
* Inosine <=> Hypoxanthine. Inosine + Orthophosphate <=> Hypoxanthine + alpha-D-Ribose 1-phosphate (R01863, EC 2.4.2.1). Catalysed by purine-nucleoside phosphorylase: DI487_10905.
* Adenine => Hypoxanthine. Adenine + H2O <=> Hypoxanthine + Ammonia (R01244, EC 3.5.4.2). Catalysed by adenine deaminase: ade (DI487_05790).
* GMP => IMP. IMP + Ammonia + NADP+ <=> GMP + NADPH + H+ (R01134, EC 1.7.1.7). Catalysed by GMP reductase: DI487_13230.
* dGTP => Deoxyguanosine. dGTP + H2O <=> Deoxyguanosine + Triphosphate (R01856, EC 3.1.5.1). Catalysed by dGTPase: DI487_05665.
* dGMP => Deoxyguanosine. dGMP + H2O <=> Deoxyguanosine + Orthophosphate (R01968, EC 3.1.3.5). Catalysed by 5'-nucleotidase: DI487_12120; 5'/3'-nucleotidase: DI487_05600.
* Deoxyguanosine <=> Guanine. Deoxyguanosine + Orthophosphate <=> Guanine + 2-Deoxy-D-ribose 1-phosphate (R01969, EC 2.4.2.1). Catalysed by purine-nucleoside phosphorylase: DI487_10905.
* dGMP <=> dGDP. ATP + dGMP <=> ADP + dGDP (R02090, EC 2.7.4.8). Catalysed by guanylate kinase: DI487_06405.
* Uracil => UMP. UMP + Diphosphate <=> Uracil + 5-Phospho-alpha-D-ribose 1-diphosphate (R00966, EC 2.4.2.9). Catalysed by uracil phosphoribosyltransferase: DI487_07265; pyrimidine operon attenuation protein / uracil phosphoribosyltransferase: DI487_00355, DI487_02285.
* UMP => Uridine. UMP + H2O <=> Uridine + Orthophosphate (R00963, EC 3.1.3.5). Catalysed by 5'-nucleotidase: DI487_12120; 5'/3'-nucleotidase: DI487_05600.
* Uridine => UMP. ATP + Uridine <=> ADP + UMP (R00964, EC 2.7.1.48). Catalysed by uridine kinase: DI487_11090.
* Uridine => UMP. GTP + Uridine <=> GDP + UMP (R00968, EC 2.7.1.48). Catalysed by uridine kinase: DI487_11090.
* Uridine <=> Uracil. Uridine + Orthophosphate <=> Uracil + alpha-D-Ribose 1-phosphate (R01876, EC 2.4.2.3). Catalysed by uridine phosphorylase: DI487_14650.
* CMP => Cytidine. CMP + H2O <=> Cytidine + Orthophosphate (R00511, EC 3.1.3.5). Catalysed by 5'-nucleotidase: DI487_12120; 5'/3'-nucleotidase: DI487_05600.
* Cytidine => CMP. ATP + Cytidine <=> ADP + CMP (R00513, EC 2.7.1.48). Catalysed by uridine kinase: DI487_11090.
* CMP <=> CDP. ATP + CMP <=> ADP + CDP (R00512, EC 2.7.4.25). Catalysed by CMP/dCMP kinase: DI487_00665.
* Cytidine => CMP. GTP + Cytidine <=> GDP + CMP (R00517, EC 2.7.1.48). Catalysed by uridine kinase: DI487_11090.
* Cytidine => Uridine. Cytidine + H2O <=> Uridine + Ammonia (R01878, EC 3.5.4.5). Catalysed by cytidine deaminase: DI487_04320.
* dCMP => dUMP. dCMP + H2O <=> dUMP + Ammonia (R01663, EC 3.5.4.12). Catalysed by dCMP deaminase: DI487_05740.
* dUMP => Deoxyuridine. dUMP + H2O <=> Deoxyuridine + Orthophosphate (R02102, EC 3.1.3.5). Catalysed by 5'-nucleotidase: DI487_12120; 5'/3'-nucleotidase: DI487_05600.
* Deoxyuridine => dUMP. ATP + Deoxyuridine <=> ADP + dUMP (R02099, EC 2.7.1.21). Catalysed by thymidine kinase: DI487_05810.
* dCMP => Deoxycytidine. dCMP + H2O <=> Deoxycytidine + Orthophosphate (R01664, EC 3.1.3.5). Catalysed by 5'-nucleotidase: DI487_12120; 5'/3'-nucleotidase: DI487_05600.
* Deoxycytidine => dCMP. ATP + Deoxycytidine <=> ADP + dCMP (R01666, EC 2.7.1.74). Catalysed by deoxyadenosine/deoxycytidine kinase: DI487_04645.
* dCMP <=> dCDP. ATP + dCMP <=> ADP + dCDP (R01665, EC 2.7.4.25). Catalysed by CMP/dCMP kinase: DI487_00665.
* Deoxycytidine => Deoxyuridine. Deoxycytidine + H2O <=> Deoxyuridine + Ammonia (R02485, EC 3.5.4.5). Catalysed by cytidine deaminase: DI487_04320.
* dTMP => Thymidine. dTMP + H2O <=> Thymidine + Orthophosphate (R01569, EC 3.1.3.5). Catalysed by 5'-nucleotidase: DI487_12120; 5'/3'-nucleotidase: DI487_05600.
* Thymidine => dTMP. ATP + Thymidine <=> ADP + dTMP (R01567, EC 2.7.1.21). Catalysed by thymidine kinase: DI487_05810.
* dTTP => dTMP. dTTP + H2O <=> dTMP + Diphosphate (R11323, EC 3.6.1.-). Catalysed by nucleoside triphosphate pyrophosphatase: maf (DI487_00110).
* Adenosine <=> Adenine. Adenosine + Orthophosphate <=> Adenine + alpha-D-Ribose 1-phosphate (R01561, EC 2.4.2.1). Catalysed by purine-nucleoside phosphorylase: DI487_10905.
* Xanthosine 5'-phosphate => Xanthosine. Xanthosine 5'-phosphate + H2O <=> Xanthosine + Orthophosphate (R02719, EC 3.1.3.5). Catalysed by 5'-nucleotidase: DI487_12120; 5'/3'-nucleotidase: DI487_05600.
* Xanthosine <=> Xanthine. Xanthosine + Orthophosphate <=> Xanthine + alpha-D-Ribose 1-phosphate (R02297, EC 2.4.2.1). Catalysed by purine-nucleoside phosphorylase: DI487_10905.
* UTP => UMP. UTP + H2O <=> UMP + Diphosphate (R00662, EC 3.6.1.-). Catalysed by nucleoside triphosphate pyrophosphatase: maf.
* CTP => CMP. CTP + H2O <=> CMP + Diphosphate (R00515, EC 3.6.1.-). Catalysed by nucleoside triphosphate pyrophosphatase: maf.
* XTP => Xanthosine 5'-phosphate. XTP + H2O <=> Xanthosine 5'-phosphate + Diphosphate (R02720, EC 3.6.1.66). Catalysed by XTP/dITP diphosphohydrolase: DI487_00985.
* dIDP <=> dITP. ATP + dIDP <=> ADP + dITP (R03530, EC 2.7.4.6). Catalysed by nucleoside-diphosphate kinase: DI487_11620.
* dITP => 2'-Deoxyinosine 5'-phosphate. dITP + H2O <=> 2'-Deoxyinosine 5'-phosphate + Diphosphate (R03531, EC 3.6.1.66). Catalysed by XTP/dITP diphosphohydrolase: DI487_00985.
* 2'-Deoxyinosine 5'-phosphate => Deoxyinosine. 2'-Deoxyinosine 5'-phosphate + H2O <=> Deoxyinosine + Orthophosphate (R12958, EC 3.1.3.5). Catalysed by 5'-nucleotidase: DI487_12120; 5'/3'-nucleotidase: DI487_05600.
* Deoxyinosine <=> Hypoxanthine. Deoxyinosine + Orthophosphate <=> Hypoxanthine + 2-Deoxy-D-ribose 1-phosphate (R02748, EC 2.4.2.1). Catalysed by purine-nucleoside phosphorylase: DI487_10905.
* IDP <=> ITP. ATP + IDP <=> ADP + ITP (R00722, EC 2.7.4.6). Catalysed by nucleoside-diphosphate kinase: DI487_11620.
* dAMP <=> dADP. ATP + dAMP <=> ADP + dADP (R01547, EC 2.7.4.3). Catalysed by adenylate kinase: DI487_04185.
* dAMP => Deoxyadenosine. dAMP + H2O <=> Deoxyadenosine + Orthophosphate (R02088, EC 3.1.3.5). Catalysed by 5'-nucleotidase: DI487_12120; 5'/3'-nucleotidase: DI487_05600.
* Deoxyadenosine => dAMP. ATP + Deoxyadenosine <=> ADP + dAMP (R02089, EC 2.7.1.76). Catalysed by deoxyadenosine/deoxycytidine kinase: DI487_04645.
* Deoxyadenosine <=> Adenine. Deoxyadenosine + Orthophosphate <=> Adenine + 2-Deoxy-D-ribose 1-phosphate (R02557, EC 2.4.2.1). Catalysed by purine-nucleoside phosphorylase: DI487_10905.

This pathway is Nucleotide metabolism - Flavobacterium sediminis.
KEGG pathway fse01232
Class: Pathway map

## Modules complete in this genome
* Adenine ribonucleotide biosynthesis, IMP => ADP,ATP (M00049)
* Guanine ribonucleotide biosynthesis, IMP => GDP,GTP (M00050)
* Pyrimidine ribonucleotide biosynthesis, UMP => UDP/UTP,CDP/CTP (M00052)
